One subsystem of AGORA2 Bacillus cereus BDRD ST24, a genome-scale metabolic model of Bacillus cereus BDRD ST24, version 2.01: 9 reactions and 23 genes.

- 3-hydroxypropanoyl-CoA(4-) + H2O => 3-hydroxypropionate + CoA + H+ in the cytosol. 3-Hydroxyisobutyryl-Coenzyme A Hydrolase (EC 3.1.2.4), encoded by WP_000139778.1 or BCERE0012_RS10970. MetaNetX MNXR160.
- 4-Aminobutanal + H2O + NAD+ => 4-Aminobutanoate + 2 H+ + NADH in the cytosol. Aminobutyraldehyde Dehydrogenase (EC 1.2.1.-, 1.2.1.19, 1.2.1.3), encoded by (WP_000080281.1 or BCERE0012_RS06125 or WP_000028375.1 or BCERE0012_RS16835 or WP_000716482.1) or (WP_000591710.1 or BCERE0012_RS18525 or WP_000414846.1 or BCERE0012_RS11380). Rhea 19108; KEGG R02549; MetaNetX MNXR95191.
- 4-Aminobutanal + H2O + NADP+ <=> 4-Aminobutanoate + 2 H+ + NADPH in the cytosol. 4-Aminobutyraldehyde:nad[c]+ oxidoreductase (EC 1.2.1.3), encoded by WP_000080281.1 or BCERE0012_RS06125 or BCERE0012_RS16835 or WP_000716482.1 or WP_000028375.1. MetaNetX MNXR14923.
- L-aspartate + H+ => beta-alanine + CO2 in the cytosol. Aspartate 1-Decarboxylase (EC 4.1.1.11, 4.1.1.15), encoded by 526974.3.2048.peg. Rhea 19500; KEGG R00489; MetaNetX MNXR96077.
- beta-alanine + Pyruvate <=> L-alanine + 3-oxopropanoate in the cytosol. B-alanine-pyruvate aminotransferase (EC 2.6.1.18), encoded by WP_000312918.1 or WP_000648383.1. MetaNetX MNXR738.
- beta-Alanopine + H2O + NAD+ <=> beta-alanine + H+ + NADH + Pyruvate in the cytosol. N-(D-1-carboxyethyl)-beta-alanine:NAD+ oxidoreductase(beta-alanine-forming), encoded by WP_000637205.1 or BCERE0012_RS03045 or BCERE0012_RS10460.
- H2O + N-Acetyl-beta-alanine <=> Acetate + beta-alanine in the cytosol. N-Acetyl-beta-alanine amidohydrolase, encoded by WP_002179749.1 or BCERE0012_RS19380.
- beta-Alanyl-CoA <=> H+ + Ammonium + acryloyl-CoA(4-) in the cytosol. beta-Alanyl-CoA cmmonia-lyase, encoded by WP_000041246.1 or BCERE0012_RS22115 or WP_000813965.1 or BCERE0012_RS16810.
- beta-Aminopropion aldehyde + H2O + NAD+ => beta-alanine + 2 H+ + NADH in the cytosol. Beta-Aminopropion Aldehyde:NAD+ Oxidoreductase, encoded by WP_000716482.1 or BCERE0012_RS16835 or WP_000028375.1 or BCERE0012_RS06125 or WP_000080281.1. MetaNetX MNXR95891.

Subsystem: Beta-alanine metabolism